HepG2_ecModel (SysBioChalmers/EnzymeConstrained_humanModels): Transport (part 1 of 67)
Organism: an organism or community that the file does not name
14305 reactions and 619 genes.
The model file names no subsystems; reactions are grouped by the subsystem or pathway that their identifiers have in BiGG, VMH, KEGG or MetaCyc, so a group may be only a fragment of its pathway.

1. (No1) (HMR_3905No1)
   pmet_HMR_3905 [cytosol] + 0.00649773 prot_Q8IWW8 [extracellular] → acetaldehyde [cytosol] + H+ [cytosol] + NADH [cytosol]

2. (reversible) (No1) (HMR_4398_REVNo1)
   acetaldehyde [cytosol] + GAP [cytosol] + 0.00340136 prot_Q9Y315 [extracellular] → 2-deoxy-D-ribose-5-phosphate [cytosol]
   Genes: DERA

3. (No1) (HMR_4398No1)
   2-deoxy-D-ribose-5-phosphate [cytosol] + 0.00340136 prot_Q9Y315 [extracellular] → acetaldehyde [cytosol] + GAP [cytosol]
   Genes: DERA

4. (No1) (HMR_4565No1)
   GAP [cytosol] + sedoheptulose-7-phosphate [cytosol] + 1.443e-05 prot_P37837 [extracellular] → erythrose-4-phosphate [cytosol] + fructose-6-phosphate [cytosol]
   Genes: TALDO1

5. (No1) (HMR_4404No1)
   D-xylulose-5-phosphate [cytosol] + erythrose-4-phosphate [cytosol] + 1.19327e-05 prot_P29401 [extracellular] → fructose-6-phosphate [cytosol] + GAP [cytosol]
   Genes: TKT

6. (No1) (HMR_4381No1)
   fructose-6-phosphate [cytosol] + 8.34168e-08 prot_P06744 [extracellular] → glucose-6-phosphate [cytosol]
   Genes: GPI

7. (No1) (HMR_6572No1)
   glucose-6-phosphate [cytosol] + 0.000925926 prot_Q9NPH2 [extracellular] → 1D-myo-inositol-3-phosphate [cytosol]
   Genes: ISYNA1

8. (reversible) (No1) (HMR_4381_REVNo1)
   glucose-6-phosphate [cytosol] + 8.34168e-08 prot_P06744 [extracellular] → fructose-6-phosphate [cytosol]
   Genes: GPI

9. (No1) (HMR_4383No1)
   fructose-6-phosphate [cytosol] + 9.25926e-05 prot_P34949 [extracellular] → mannose-6-phosphate [cytosol]
   Genes: MPI

10. (No1) (HMR_8371No1)
   H2O [cytosol] + mannose-6-phosphate [cytosol] + PEP [cytosol] + 0.000212044 prot_Q9NR45 [extracellular] → 3-deoxy-D-glycero-D-galacto-2-nonulosonic acid-9-phosphate [cytosol] + Pi [cytosol]
   Genes: NANS

11. (reversible) (No1) (HMR_4383_REVNo1)
   mannose-6-phosphate [cytosol] + 9.25926e-05 prot_P34949 [extracellular] → fructose-6-phosphate [cytosol]
   Genes: MPI

12. (No1) (HMR_4300No1)
   fructose-6-phosphate [cytosol] + glutamine [cytosol] + 7.82473e-06 prot_Q06210 [extracellular] → glucosamine-6-phosphate [cytosol] + glutamate [cytosol]
   Genes: GFPT1

13. (No1) (HMR_4628No1)
   acetyl-CoA [cytosol] + glucosamine-6-phosphate [cytosol] + 1.25691e-05 prot_Q96EK6 [extracellular] → CoA [cytosol] + N-acetylglucosamine-6-phosphate [cytosol]
   Genes: GNPNAT1

14. (No1) (HMR_4629No1)
   H2O [cytosol] + N-acetylglucosamine-6-phosphate [cytosol] + 1.06428e-07 prot_Q9Y303 [extracellular] → acetate [cytosol] + glucosamine-6-phosphate [cytosol]
   Genes: AMDHD2

15. (No1) (HMR_4097No1)
   acetate [cytosol] + ATP [cytosol] + CoA [cytosol] + 2.95508e-08 prot_Q9NR19 [extracellular] → acetyl-CoA [cytosol] + AMP [cytosol] + PPi [cytosol]
   Genes: ACSS2

16. (No1) (HMR_4156No1)
   acetyl-CoA [cytosol] + ATP [cytosol] + H+ [cytosol] + HCO3- [cytosol] + 2.35405e-05 prot_O00763 [extracellular] → ADP [cytosol] + malonyl-CoA [cytosol] + Pi [cytosol]
   Genes: ACACB or ENSG00000132142

17. (No1) (HMR_4105No1)
   malonyl-CoA [cytosol] + 2.05761e-06 prot_O95822 [extracellular] → acetyl-CoA [cytosol] + CO2 [cytosol]
   Genes: MLYCD

18. (No1) (HMR_2150No1)
   [ACP] [cytosol] + acetyl-CoA [cytosol] + 0.000102881 prot_P49327 [extracellular] → acetyl-[ACP] [cytosol] + CoA [cytosol]
   Genes: FASN

19. (No1) (HMR_1437No1)
   acetoacetyl-CoA [cytosol] + acetyl-CoA [cytosol] + H2O [cytosol] + 0.00666134 prot_Q01581 [extracellular] → CoA [cytosol] + HMG-CoA [cytosol]
   Genes: HMGCS1

20. (No1) (HMR_1440No1)
   2 H+ [cytosol] + HMG-CoA [cytosol] + 2 NADPH [cytosol] + 0.0120773 prot_P04035 [extracellular] → (R)-mevalonate [cytosol] + CoA [cytosol] + 2 NADP+ [cytosol]
   Genes: HMGCR

21. (No1) (HMR_1445No1)
   (R)-mevalonate [cytosol] + ATP [cytosol] + 1.26839e-05 prot_Q03426 [extracellular] → (R)-5-phosphomevalonate [cytosol] + ADP [cytosol]
   Genes: MVK

22. (reversible) (No1) (HMR_1448_REVNo1)
   (R)-5-phosphomevalonate [cytosol] + ATP [cytosol] + 8.16993e-05 prot_Q15126 [extracellular] → (R)-5-diphosphomevalonate [cytosol] + ADP [cytosol]
   Genes: PMVK

23. (No1) (HMR_1448No1)
   (R)-5-diphosphomevalonate [cytosol] + ADP [cytosol] + 7.12251e-05 prot_Q15126 [extracellular] → (R)-5-phosphomevalonate [cytosol] + ATP [cytosol]
   Genes: PMVK

24. (No1) (HMR_1451No1)
   (R)-5-diphosphomevalonate [cytosol] + ATP [cytosol] + 6.17284e-05 prot_P53602 [extracellular] → ADP [cytosol] + CO2 [cytosol] + isopentenyl-pPP [cytosol] + Pi [cytosol]
   Genes: MVD

25. (No1) (HMR_7254No1)
   isopentenyl-pPP [cytosol] + 17.6 trans,trans,cis-geranyl-geranyl-pp [cytosol] + 2.89352e-08 prot_Q86SQ9 [extracellular] → 0.1 dehydrodolichol-diphosphate [cytosol] + 17.6 PPi [cytosol]
   Genes: DHDDS

26. (No1) (HMR_1454No1)
   isopentenyl-pPP [cytosol] + 0.000528095 prot_Q13907 [extracellular] → dimethylallyl-PP [cytosol]
   Genes: IDI1

27. (No1) (HMR_7228No1)
   acetyl-CoA [cytosol] + heparan sulfate, degradation product 2 [lysosome] + 1.19795e-05 prot_Q68CP4 [extracellular] → CoA [cytosol] + heparan sulfate, degradation product 3 [lysosome]
   Genes: HGSNAT

28. (No1) (HMR_7229No1)
   H2O [lysosome] + heparan sulfate, degradation product 3 [lysosome] + 5.25597e-05 prot_P54802 [extracellular] → heparan sulfate, degradation product 4 [lysosome] + N-acetylglucosamine [lysosome]
   Genes: NAGLU

29. (No1) (HMR_7230No1)
   H2O [lysosome] + heparan sulfate, degradation product 4 [lysosome] + 0.000334672 prot_P35475 [extracellular] → heparan sulfate, degradation product 5 [lysosome] + L-iduronic acid [lysosome]
   Genes: IDUA

30. (No1) (HMR_7231No1)
   H2O [lysosome] + heparan sulfate, degradation product 5 [lysosome] + 0.000180766 prot_P15586 [extracellular] → heparan sulfate, degradation product 6 [lysosome] + sulfate [lysosome]
   Genes: GNS

31. (No1) (HMR_7232No1)
   H2O [lysosome] + heparan sulfate, degradation product 6 [lysosome] + 7.01459e-10 prot_P51688 [extracellular] → heparan sulfate, degradation product 7 [lysosome] + sulfate [lysosome]
   Genes: SGSH

32. (No1) (HMR_7233No1)
   acetyl-CoA [cytosol] + heparan sulfate, degradation product 7 [lysosome] + 1.19795e-05 prot_Q68CP4 [extracellular] → CoA [cytosol] + heparan sulfate, degradation product 8 [lysosome]
   Genes: HGSNAT

33. (No1) (HMR_7234No1)
   H2O [lysosome] + heparan sulfate, degradation product 8 [lysosome] + 5.25597e-05 prot_P54802 [extracellular] → heparan sulfate, degradation product 9 [lysosome] + N-acetylglucosamine [lysosome]
   Genes: NAGLU

34. (No1) (HMR_7235No1)
   H2O [lysosome] + heparan sulfate, degradation product 9 [lysosome] + 1.00644e-06 prot_P08236 [extracellular] → glucuronate [lysosome] + heparan sulfate, degradation product 10 [lysosome]
   Genes: GUSB

35. (No1) (HMR_7239No1)
   acetyl-CoA [cytosol] + heparan sulfate, degradation product 13 [lysosome] + 1.19795e-05 prot_Q68CP4 [extracellular] → CoA [cytosol] + heparan sulfate, degradation product 14 [lysosome]
   Genes: HGSNAT

36. (No1) (HMR_7240No1)
   H2O [lysosome] + heparan sulfate, degradation product 14 [lysosome] + 5.25597e-05 prot_P54802 [extracellular] → heparan sulfate, degradation product 15 [lysosome] + N-acetylglucosamine [lysosome]
   Genes: NAGLU

37. (No1) (HMR_7241No1)
   H2O [lysosome] + heparan sulfate, degradation product 15 [lysosome] + 1.25691e-06 prot_P22304 [extracellular] → heparan sulfate, degradation product 16 [lysosome] + sulfate [lysosome]
   Genes: IDS

38. (No1) (HMR_7242No1)
   H2O [lysosome] + heparan sulfate, degradation product 16 [lysosome] + 0.000334672 prot_P35475 [extracellular] → heparan sulfate, degradation product 17 [lysosome] + L-iduronic acid [lysosome]
   Genes: IDUA

39. (No1) (HMR_7245No1)
   acetyl-CoA [cytosol] + heparan sulfate, degradation product 19 [lysosome] + 1.19795e-05 prot_Q68CP4 [extracellular] → CoA [cytosol] + heparan sulfate, degradation product 20 [lysosome]
   Genes: HGSNAT

40. (No1) (HMR_7246No1)
   H2O [lysosome] + heparan sulfate, degradation product 20 [lysosome] + 5.25597e-05 prot_P54802 [extracellular] → heparan sulfate, degradation product 21 [lysosome] + N-acetylglucosamine [lysosome]
   Genes: NAGLU

41. (No1) (HMR_7247No1)
   H2O [lysosome] + heparan sulfate, degradation product 21 [lysosome] + 1.25691e-06 prot_P22304 [extracellular] → heparan sulfate, degradation product 22 [lysosome] + sulfate [lysosome]
   Genes: IDS

42. (No1) (HMR_7248No1)
   H2O [lysosome] + heparan sulfate, degradation product 22 [lysosome] + 0.000334672 prot_P35475 [extracellular] → heparan sulfate, degradation product 23 [lysosome] + L-iduronic acid [lysosome]
   Genes: IDUA

43. (No1) (HMR_7673No1)
   acetyl-CoA [cytosol] + carboxybiotin-carboxyl-carrier [cytosol] + H+ [cytosol] + 2.35405e-05 prot_O00763 [extracellular] → apoC-lys [cytosol] + malonyl-CoA [cytosol]
   Genes: ACACB or ENSG00000132142

44. (No1) (HMR_7672No1)
   apoC-lys [cytosol] + ATP [cytosol] + HCO3- [cytosol] + 0.00179211 prot_O00763 [extracellular] → ADP [cytosol] + carboxybiotin-carboxyl-carrier [cytosol] + Pi [cytosol]
   Genes: ACACB or ENSG00000132142

45. (reversible) (No1) (HMR_1434_REVNo1)
   2 acetyl-CoA [cytosol] + 2.68998e-08 prot_O75908 [extracellular] → acetoacetyl-CoA [cytosol] + CoA [cytosol]
   Genes: SOAT2

46. (No1) (HMR_1434No1)
   acetoacetyl-CoA [cytosol] + CoA [cytosol] + 9.4162e-06 prot_O75908 [extracellular] → 2 acetyl-CoA [cytosol]
   Genes: SOAT2

47. (No1) (HMR_4133No1)
   acetate [cytosol] + ATP [cytosol] + 2.95508e-08 prot_Q9NR19 [extracellular] → acetyl adenylate [cytosol] + PPi [cytosol]
   Genes: ACSS2

48. (No1) (HMR_4108No1)
   acetyl adenylate [cytosol] + CoA [cytosol] + 1.91703e-06 prot_Q9NR19 [extracellular] → acetyl-CoA [cytosol] + AMP [cytosol]
   Genes: ACSS2

49. (No1) (HMR_4631No1)
   N-acetylglucosamine-6-phosphate [cytosol] + 9.44822e-05 prot_O95394 [extracellular] → N-acetylglucosamine-1-phosphate [cytosol]
   Genes: PGM3

50. (No1) (HMR_3890No1)
   ATP [cytosol] + glutamate [cytosol] + NH3 [cytosol] + 5.27093e-06 prot_P15104 [extracellular] → ADP [cytosol] + glutamine [cytosol] + Pi [cytosol]
   Genes: GLUL

51. (No1) (HMR_4406No1)
   glutamine [cytosol] + H2O [cytosol] + PRPP [cytosol] + 0.0112233 prot_Q06203 [extracellular] → 5-phosphoribosylamine [cytosol] + glutamate [cytosol] + PPi [cytosol]
   Genes: PPAT

52. (No1) (HMR_4799No1)
   5-phosphoribosylamine [cytosol] + ATP [cytosol] + glycine [cytosol] + 3.7037e-05 prot_P22102 [extracellular] → ADP [cytosol] + GAR [cytosol] + Pi [cytosol]
   Genes: GART

53. (No1) (HMR_4806No1)
   10-formyl-THF [cytosol] + GAR [cytosol] + 3.7037e-05 prot_P22102 [extracellular] → N-formyl-GAR [cytosol] + THF [cytosol]
   Genes: GART

54. (No1) (HMR_3845No1)
   serine [cytosol] + THF [cytosol] + 3.10366e-05 prot_P34896 [extracellular] → 5,10-methylene-THF [cytosol] + glycine [cytosol] + H2O [cytosol]
   Genes: SHMT1

55. (No1) (HMR_4644No1)
   5,10-methylene-THF [cytosol] + dUMP [cytosol] + 5.78704e-06 prot_P04818 [extracellular] → dihydrofolate [cytosol] + dTMP [cytosol]
   Genes: TYMS

56. (No1) (HMR_8105No1)
   4 ATP [cytosol] + dihydrofolate [cytosol] + 4 glutamate [cytosol] + 0.000237417 prot_Q05932 [extracellular] → 4 ADP [cytosol] + pentaglutamyl-folate(DHF) [cytosol] + 4 Pi [cytosol]
   Genes: FPGS

57. (No1) (HMR_8106No1)
   ATP [cytosol] + glutamate [cytosol] + pentaglutamyl-folate(DHF) [cytosol] + 0.000237417 prot_Q05932 [extracellular] → ADP [cytosol] + hexaglutamyl-folate(DHF) [cytosol] + Pi [cytosol]
   Genes: FPGS

58. (No1) (HMR_8107No1)
   ATP [cytosol] + glutamate [cytosol] + hexaglutamyl-folate(DHF) [cytosol] + 0.000237417 prot_Q05932 [extracellular] → ADP [cytosol] + heptaglutamyl-folate(DHF) [cytosol] + Pi [cytosol]
   Genes: FPGS

59. (reversible) (No1) (HMR_4644_REVNo1)
   dihydrofolate [cytosol] + dTMP [cytosol] + 5.78704e-06 prot_P04818 [extracellular] → 5,10-methylene-THF [cytosol] + dUMP [cytosol]
   Genes: TYMS

60. (reversible) (No1) (HMR_3845_REVNo1)
   5,10-methylene-THF [cytosol] + glycine [cytosol] + H2O [cytosol] + 5.55556e-05 prot_P34896 [extracellular] → serine [cytosol] + THF [cytosol]
   Genes: SHMT1

61. (No1) (HMR_4198No1)
   pyruvate [cytosol] + serine [cytosol] + 0.000771605 prot_P21549 [extracellular] → alanine [cytosol] + hydroxypyruvate [cytosol]
   Genes: AGXT

62. (No1) (HMR_3899No1)
   AKG [cytosol] + alanine [cytosol] + 2.47192e-06 prot_P24298 [extracellular] → glutamate [cytosol] + pyruvate [cytosol]
   Genes: GPT

63. (No1) (HMR_3841No1)
   3-phosphonooxypyruvate [cytosol] + glutamate [cytosol] + 0.00015873 prot_Q9Y617 [extracellular] → 3-phosphoserine [cytosol] + AKG [cytosol]
   Genes: PSAT1

64. (reversible) (No1) (HMR_3841_REVNo1)
   3-phosphoserine [cytosol] + AKG [cytosol] + 3.47222e-05 prot_Q9Y617 [extracellular] → 3-phosphonooxypyruvate [cytosol] + glutamate [cytosol]
   Genes: PSAT1

65. (No1) (HMR_5392No1)
   5 ATP [cytosol] + 5 glutamate [cytosol] + THF [cytosol] + 0.000237417 prot_Q05932 [extracellular] → 5 ADP [cytosol] + 5 Pi [cytosol] + THF-hexaglutamate [cytosol]
   Genes: FPGS

66. (No1) (HMR_5393No1)
   5 H2O [cytosol] + THF-hexaglutamate [cytosol] + 5.76302e-06 prot_Q92820 [extracellular] → 5 glutamate [cytosol] + THF [cytosol]
   Genes: GGH

67. (No1) (HMR_4658No1)
   5-formiminotetrahydrofolate [cytosol] + glutamate [cytosol] + 0.0143926 prot_O95954 [extracellular] → N-formimino-L-glutamate [cytosol] + THF [cytosol]
   Genes: FTCD

68. (reversible) (No1) (HMR_4658_REVNo1)
   N-formimino-L-glutamate [cytosol] + THF [cytosol] + 0.0143926 prot_O95954 [extracellular] → 5-formiminotetrahydrofolate [cytosol] + glutamate [cytosol]
   Genes: FTCD

69. (reversible) (No1) (HMR_3929_REVNo1)
   5-formiminotetrahydrofolate [cytosol] + H+ [cytosol] + 0.0143926 prot_O95954 [extracellular] → 5,10-methenyl-THF [cytosol] + NH3 [cytosol]
   Genes: FTCD

70. (No1) (HMR_3929No1)
   5,10-methenyl-THF [cytosol] + NH3 [cytosol] + 0.0143926 prot_O95954 [extracellular] → 5-formiminotetrahydrofolate [cytosol] + H+ [cytosol]
   Genes: FTCD

71. (No1) (HMR_4442No1)
   5,10-methenyl-THF [cytosol] + NADPH [cytosol] + 2.07297e-06 prot_P11586 [extracellular] → 5,10-methylene-THF [cytosol] + NADP+ [cytosol]
   Genes: MTHFD1

72. (reversible) (No1) (HMR_4442_REVNo1)
   5,10-methylene-THF [cytosol] + NADP+ [cytosol] + 2.77778e-05 prot_P11586 [extracellular] → 5,10-methenyl-THF [cytosol] + NADPH [cytosol]
   Genes: MTHFD1

73. (No1) (HMR_8144No1)
   5,10-methenyl-THF [cytosol] + NADH [cytosol] + 2.07297e-06 prot_P11586 [extracellular] → 5,10-methylene-THF [cytosol] + NAD+ [cytosol]
   Genes: MTHFD1

74. (reversible) (No1) (HMR_8144_REVNo1)
   5,10-methylene-THF [cytosol] + NAD+ [cytosol] + 2.04248e-06 prot_P11586 [extracellular] → 5,10-methenyl-THF [cytosol] + NADH [cytosol]
   Genes: MTHFD1

75. (reversible) (No1) (HMR_4503_REVNo1)
   5,10-methenyl-THF [cytosol] + H2O [cytosol] + 2.07297e-06 prot_P11586 [extracellular] → 10-formyl-THF [cytosol] + H+ [cytosol]
   Genes: MTHFD1

76. (No1) (HMR_4814No1)
   10-formyl-THF [cytosol] + AICAR [cytosol] + 3.22997e-05 prot_P31939 [extracellular] → FAICAR [cytosol] + THF [cytosol]
   Genes: ATIC

77. (No1) (HMR_4038No1)
   FAICAR [cytosol] + 3.22997e-05 prot_P31939 [extracellular] → H2O [cytosol] + IMP [cytosol]
   Genes: ATIC

78. (No1) (HMR_4418No1)
   IMP [cytosol] + PPi [cytosol] + 0.00730994 prot_P00492 [extracellular] → hypoxanthine [cytosol] + PRPP [cytosol]
   Genes: HPRT1

79. (reversible) (No1) (HMR_4418_REVNo1)
   hypoxanthine [cytosol] + PRPP [cytosol] + 3.26797e-05 prot_P00492 [extracellular] → IMP [cytosol] + PPi [cytosol]
   Genes: HPRT1

80. (reversible) (No1) (HMR_4038_REVNo1)
   H2O [cytosol] + IMP [cytosol] + 3.22997e-05 prot_P31939 [extracellular] → FAICAR [cytosol]
   Genes: ATIC

81. (reversible) (No1) (HMR_4814_REVNo1)
   FAICAR [cytosol] + THF [cytosol] + 3.22997e-05 prot_P31939 [extracellular] → 10-formyl-THF [cytosol] + AICAR [cytosol]
   Genes: ATIC

82. (No1) (HMR_4503No1)
   10-formyl-THF [cytosol] + H+ [cytosol] + 2.07297e-06 prot_P11586 [extracellular] → 5,10-methenyl-THF [cytosol] + H2O [cytosol]
   Genes: MTHFD1

83. (No1) (HMR_7908No1)
   10-formyl-THF [cytosol] + 4 ATP [cytosol] + 4 glutamate [cytosol] + 0.000237417 prot_Q05932 [extracellular] → 10-formyl-THF-glu(5) [cytosol] + 4 ADP [cytosol] + 4 Pi [cytosol]
   Genes: FPGS

84. (No1) (HMR_7910No1)
   10-formyl-THF-glu(5) [cytosol] + ATP [cytosol] + glutamate [cytosol] + 0.000237417 prot_Q05932 [extracellular] → 10-formyl-THF-glu(6) [cytosol] + ADP [cytosol] + Pi [cytosol]
   Genes: FPGS

85. (No1) (HMR_7912No1)
   10-formyl-THF-glu(6) [cytosol] + ATP [cytosol] + glutamate [cytosol] + 0.000237417 prot_Q05932 [extracellular] → 10-formyl-THF-glu(7) [cytosol] + ADP [cytosol] + Pi [cytosol]
   Genes: FPGS

86. (reversible) (No1) (HMR_4574_REVNo1)
   hypoxanthine [cytosol] + ribose-1-phosphate [cytosol] + 2.52525e-06 prot_P00491 [extracellular] → inosine [cytosol] + Pi [cytosol]
   Genes: PNP

87. (No1) (HMR_4574No1)
   inosine [cytosol] + Pi [cytosol] + 4.96032e-06 prot_P00491 [extracellular] → hypoxanthine [cytosol] + ribose-1-phosphate [cytosol]
   Genes: PNP

88. (No1) (HMR_8791No1)
   H+ [cytosol] + nicotinamide [cytosol] + ribose-1-phosphate [cytosol] + 2.52525e-06 prot_P00491 [extracellular] → nicotinamide ribonucleoside [cytosol] + Pi [cytosol]
   Genes: PNP

89. (No1) (HMR_4265No1)
   ATP [cytosol] + nicotinamide ribonucleoside [cytosol] + 0.000163399 prot_Q9NWW6 [extracellular] → ADP [cytosol] + H+ [cytosol] + nicotinamide D-ribonucleotide [cytosol]
   Genes: NMRK1

90. (No1) (HMR_4262No1)
   nicotinamide D-ribonucleotide [cytosol] + PPi [cytosol] + 0.00641519 prot_P43490 [extracellular] → nicotinamide [cytosol] + PRPP [cytosol]
   Genes: NAMPT

91. (reversible) (No1) (HMR_4262_REVNo1)
   nicotinamide [cytosol] + PRPP [cytosol] + 0.0362161 prot_P43490 [extracellular] → nicotinamide D-ribonucleotide [cytosol] + PPi [cytosol]
   Genes: NAMPT

92. (No1) (HMR_4251No1)
   H+ [cytosol] + PRPP [cytosol] + quinolinate [cytosol] + 0.00108932 prot_Q15274 [extracellular] → CO2 [cytosol] + nicotinate ribonucleotide [cytosol] + PPi [cytosol]
   Genes: QPRT

93. (reversible) (No1) (HMR_4254_REVNo1)
   nicotinate ribonucleotide [cytosol] + PPi [cytosol] + 0.000771605 prot_Q6XQN6 [extracellular] → H+ [cytosol] + nicotinate [cytosol] + PRPP [cytosol]
   Genes: NAPRT

94. (No1) (HMR_4254No1)
   H+ [cytosol] + nicotinate [cytosol] + PRPP [cytosol] + 0.00111111 prot_Q6XQN6 [extracellular] → nicotinate ribonucleotide [cytosol] + PPi [cytosol]
   Genes: NAPRT

95. (reversible) (No1) (HMR_4085_REVNo1)
   adenine [cytosol] + PRPP [cytosol] + 9.92063e-05 prot_P07741 [extracellular] → AMP [cytosol] + PPi [cytosol]
   Genes: APRT

96. (reversible) (No1) (HMR_4452_REVNo1)
   guanine [cytosol] + PRPP [cytosol] + 1.08932e-05 prot_P00492 [extracellular] → GMP [cytosol] + PPi [cytosol]
   Genes: HPRT1

97. (No1) (HMR_4419No1)
   GMP [cytosol] + H+ [cytosol] + NADPH [cytosol] + 0.000280112 prot_Q9P2T1 [extracellular] → IMP [cytosol] + NADP+ [cytosol] + NH3 [cytosol]
   Genes: GMPR2

98. (No1) (HMR_4452No1)
   GMP [cytosol] + PPi [cytosol] + 4.78927e-05 prot_P00492 [extracellular] → guanine [cytosol] + PRPP [cytosol]
   Genes: HPRT1

99. (reversible) (No1) (HMR_4651_REVNo1)
   guanine [cytosol] + ribose-1-phosphate [cytosol] + 5.78704e-06 prot_P00491 [extracellular] → guanosine [cytosol] + Pi [cytosol]
   Genes: PNP

100. (No1) (HMR_4651No1)
   guanosine [cytosol] + Pi [cytosol] + 8.96057e-06 prot_P00491 [extracellular] → guanine [cytosol] + ribose-1-phosphate [cytosol]
   Genes: PNP

101. (reversible) (No1) (HMR_4663_REVNo1)
   ribose-1-phosphate [cytosol] + xanthine [cytosol] + 2.52525e-06 prot_P00491 [extracellular] → Pi [cytosol] + xanthosine [cytosol]
   Genes: PNP

102. (No1) (HMR_4663No1)
   Pi [cytosol] + xanthosine [cytosol] + 6.94444e-05 prot_P00491 [extracellular] → ribose-1-phosphate [cytosol] + xanthine [cytosol]
   Genes: PNP

103. (reversible) (No1) (HMR_4579_REVNo1)
   ribose-1-phosphate [cytosol] + uracil [cytosol] + 6.5591e-05 prot_Q16831 [extracellular] → Pi [cytosol] + uridine [cytosol]
   Genes: UPP1

104. (No1) (HMR_4579No1)
   Pi [cytosol] + uridine [cytosol] + 7.73754e-06 prot_Q16831 [extracellular] → ribose-1-phosphate [cytosol] + uracil [cytosol]
   Genes: UPP1

105. (reversible) (No1) (HMR_8486_REVNo1)
   adenine [cytosol] + ribose-1-phosphate [cytosol] + 2.52525e-06 prot_P00491 [extracellular] → adenosine [cytosol] + Pi [cytosol]
   Genes: PNP

106. (No1) (HMR_4481No1)
   adenosine [cytosol] + H2O [cytosol] + 1.54321e-06 prot_P00813 [extracellular] → inosine [cytosol] + NH3 [cytosol]
   Genes: ADA

107. (reversible) (No1) (HMR_4844_REVNo1)
   adenosine [extracellular] + inosine [cytosol] + 6.61376e-11 prot_P49327 [extracellular] → adenosine [cytosol] + inosine [extracellular]
   Genes: FASN

108. (No1) (HMR_8486No1)
   adenosine [cytosol] + Pi [cytosol] + 0.000163399 prot_P00491 [extracellular] → adenine [cytosol] + ribose-1-phosphate [cytosol]
   Genes: PNP

109. (No1) (HMR_4844No1)
   adenosine [cytosol] + inosine [extracellular] + 6.61376e-11 prot_P49327 [extracellular] → adenosine [extracellular] + inosine [cytosol]
   Genes: FASN

110. (No1) (HMR_4680No1)
   2-deoxy-D-ribose-1-phosphate [cytosol] + uracil [cytosol] + 6.5591e-05 prot_Q16831 [extracellular] → deoxyuridine [cytosol] + Pi [cytosol]
   Genes: UPP1

111. (No1) (HMR_6623No1)
   deoxyuridine [cytosol] + dGTP [cytosol] + 5.24109e-05 prot_P04183 [extracellular] → dGDP [cytosol] + dUMP [cytosol]
   Genes: TK1

112. (No1) (HMR_5353No1)
   ADP [cytosol] + dGDP [cytosol] + 2.13675e-06 prot_Q16774 [extracellular] → ATP [cytosol] + dGMP [cytosol]
   Genes: GUK1

113. (reversible) (No1) (HMR_5353_REVNo1)
   ATP [cytosol] + dGMP [cytosol] + 5.44662e-07 prot_Q16774 [extracellular] → ADP [cytosol] + dGDP [cytosol]
   Genes: GUK1

114. (No1) (HMR_7873No1)
   dGDP [cytosol] + UDP [cytosol] + 1.47754e-06 prot_P30085 [extracellular] → dGTP [cytosol] + UMP [cytosol]
   Genes: CMPK1

115. (reversible) (No1) (HMR_7873_REVNo1)
   dGTP [cytosol] + UMP [cytosol] + 1.47754e-06 prot_P30085 [extracellular] → dGDP [cytosol] + UDP [cytosol]
   Genes: CMPK1

116. (No1) (HMR_8448No1)
   CDP [cytosol] + dGDP [cytosol] + 1.47754e-06 prot_P30085 [extracellular] → CMP [cytosol] + dGTP [cytosol]
   Genes: CMPK1

117. (reversible) (No1) (HMR_8448_REVNo1)
   CMP [cytosol] + dGTP [cytosol] + 2.13675e-06 prot_P30085 [extracellular] → CDP [cytosol] + dGDP [cytosol]
   Genes: CMPK1

118. (No1) (HMR_3967No1)
   CDP [cytosol] + GDP [cytosol] + 7.30994e-06 prot_P30085 [extracellular] → CMP [cytosol] + GTP [cytosol]
   Genes: CMPK1

119. (No1) (HMR_4024No1)
   ADP [cytosol] + CDP [cytosol] + 1.47754e-06 prot_P30085 [extracellular] → ATP [cytosol] + CMP [cytosol]
   Genes: CMPK1

120. (No1) (HMR_7162No1)
   0.18 ADP [cytosol] + 0.3 CDP [cytosol] + 0.34 GDP [cytosol] + 0.18 UDP [cytosol] + 3.7037e-06 prot_Q8TCS8 [extracellular] → Pi [cytosol] + RNA [cytosol]
   Genes: PNPT1

121. (No1) (HMR_7863No1)
   CDP [cytosol] + UDP [cytosol] + 1.47754e-06 prot_P30085 [extracellular] → CTP [cytosol] + UMP [cytosol]
   Genes: CMPK1

122. (No1) (HMR_8377No1)
   CTP [cytosol] + N-acetylneuraminate [cytosol] + 7.14082e-05 prot_Q8NFW8 [extracellular] → CMP-N-acetylneuraminate [cytosol] + PPi [cytosol]
   Genes: CMAS

123. (No1) (HMR_0820No1)
   CMP-N-acetylneuraminate [cytosol] + GA1 [cytosol] + 0.459289 prot_Q9UNP4 [extracellular] → CMP [cytosol] + GM1 [cytosol]
   Genes: ST3GAL5

124. (No1) (HMR_0824No1)
   CMP-N-acetylneuraminate [cytosol] + LacCer pool [cytosol] + 0.459289 prot_Q9UNP4 [extracellular] → CMP [cytosol] + GM3 [cytosol]
   Genes: ST3GAL5

125. (No1) (HMR_0827No1)
   GM3 [cytosol] + UDP-N-acetyl-D-galactosamine [cytosol] + 3.04181e-08 prot_Q00973 [extracellular] → GM2 [cytosol] + UDP [cytosol]
   Genes: B4GALNT1

126. (No1) (HMR_0841No1)
   CMP-N-acetylneuraminate [cytosol] + GM3 [cytosol] + 0.0160333 prot_Q92185 [extracellular] → CMP [cytosol] + GD3 [cytosol]
   Genes: ST8SIA1

127. (No1) (HMR_0842No1)
   GD3 [cytosol] + UDP-N-acetyl-D-galactosamine [cytosol] + 3.04181e-08 prot_Q00973 [extracellular] → GD2 [cytosol] + UDP [cytosol]
   Genes: B4GALNT1

128. (No1) (HMR_0848No1)
   CMP-N-acetylneuraminate [cytosol] + GT1b [cytosol] + 0.00047081 prot_Q969X2 [extracellular] → CMP [cytosol] + GQ1balpha [cytosol]
   Genes: ST6GALNAC6

129. (No1) (HMR_0849No1)
   CMP-N-acetylneuraminate [cytosol] + GA2 [cytosol] + 0.459289 prot_Q9UNP4 [extracellular] → CMP [cytosol] + GM2 [cytosol]
   Genes: ST3GAL5

130. (No1) (HMR_0876No1)
   CMP-N-acetylneuraminate [cytosol] + paragloboside [cytosol] + 0.00047081 prot_Q9Y274 [extracellular] → CMP [cytosol] + sialyl-3-paragloboside [cytosol]
   Genes: ST3GAL6

131. (No1) (HMR_0910No1)
   CMP-N-acetylneuraminate [cytosol] + nLc6Cer [cytosol] + 0.00047081 prot_Q9Y274 [extracellular] → CMP [cytosol] + VI3NeuAc-nLc6Cer [cytosol]
   Genes: ST3GAL6

132. (No1) (HMR_7263No1)
   CTP [cytosol] + dolichol [cytosol] + 0.00448029 prot_Q9UPQ8 [extracellular] → CDP [cytosol] + dolichyl-phosphate [cytosol]
   Genes: DOLK

133. (No1) (HMR_8463No1)
   CDP [cytosol] + dCDP [cytosol] + 1.47754e-06 prot_P30085 [extracellular] → CTP [cytosol] + dCMP [cytosol]
   Genes: CMPK1

134. (No1) (HMR_0651No1)
   CTP [cytosol] + ethanolamine-phosphate [cytosol] + 0.00111111 prot_Q99447 [extracellular] → CDP-ethanolamine [cytosol] + PPi [cytosol]
   Genes: PCYT2

135. (No1) (HMR_4723No1)
   CTP [cytosol] + cysteine [cytosol] + D-4-phosphopantothenate [cytosol] + 0.000524109 prot_Q9HAB8 [extracellular] → (R)-4-phosphopantothenoyl-cysteine [cytosol] + CMP [cytosol] + PPi [cytosol]
   Genes: PPCS

136. (No1) (HMR_4725No1)
   (R)-4-phosphopantothenoyl-cysteine [cytosol] + 9.57854e-05 prot_Q96CD2 [extracellular] → CO2 [cytosol] + phosphopantetheine [cytosol]
   Genes: PPCDC

137. (No1) (HMR_4727No1)
   ATP [cytosol] + phosphopantetheine [cytosol] + 6.10903e-05 prot_Q13057 [extracellular] → dephospho-CoA [cytosol] + PPi [cytosol]
   Genes: COASY

138. (No1) (HMR_3871No1)
   ATP [cytosol] + dephospho-CoA [cytosol] + 6.10903e-05 prot_Q13057 [extracellular] → ADP [cytosol] + CoA [cytosol]
   Genes: COASY

139. (reversible) (No1) (HMR_4727_REVNo1)
   dephospho-CoA [cytosol] + PPi [cytosol] + 5.72384e-05 prot_Q13057 [extracellular] → ATP [cytosol] + phosphopantetheine [cytosol]
   Genes: COASY

140. (reversible) (No1) (HMR_7863_REVNo1)
   CTP [cytosol] + UMP [cytosol] + 1.47754e-06 prot_P30085 [extracellular] → CDP [cytosol] + UDP [cytosol]
   Genes: CMPK1

141. (No1) (HMR_8465No1)
   2 CDP [cytosol] + 1.47754e-06 prot_P30085 [extracellular] → CMP [cytosol] + CTP [cytosol]
   Genes: CMPK1

142. (reversible) (No1) (HMR_8463_REVNo1)
   CTP [cytosol] + dCMP [cytosol] + 3.80518e-06 prot_P30085 [extracellular] → CDP [cytosol] + dCDP [cytosol]
   Genes: CMPK1

143. (No1) (HMR_8467No1)
   CDP [cytosol] + UDP [cytosol] + 1.47754e-06 prot_P30085 [extracellular] → CMP [cytosol] + UTP [cytosol]
   Genes: CMPK1

144. (No1) (HMR_3944No1)
   glucose-1-phosphate [cytosol] + UTP [cytosol] + 2.97279e-06 prot_Q16851 [extracellular] → PPi [cytosol] + UDP-glucose [cytosol]
   Genes: UGP2

145. (No1) (HMR_4122No1)
   H2O [cytosol] + 2 NAD+ [cytosol] + UDP-glucose [cytosol] + 0.000126263 prot_O60701 [extracellular] → 2 H+ [cytosol] + 2 NADH [cytosol] + UDP-glucuronate [cytosol]
   Genes: UGDH

146. (No1) (HMR_8727No1)
   H2O [cytosol] + UDP-glucuronate [cytosol] + 5.08751e-08 prot_Q9Y673 [extracellular] → D-glucuronate 1-phosphate [cytosol] + UMP [cytosol]
   Genes: ALG5

147. (No1) (HMR_3970No1)
   H2O [cytosol] + UMP [cytosol] + 9.61169e-07 prot_Q9H0P0 [extracellular] → Pi [cytosol] + uridine [cytosol]
   Genes: NT5C3A

148. (reversible) (No1) (HMR_4008_REVNo1)
   ATP [cytosol] + UMP [cytosol] + 1.47754e-06 prot_P30085 [extracellular] → ADP [cytosol] + UDP [cytosol]
   Genes: CMPK1

149. (reversible) (No1) (HMR_7865_REVNo1)
   UMP [cytosol] + UTP [cytosol] + 1.47754e-06 prot_P30085 [extracellular] → 2 UDP [cytosol]
   Genes: CMPK1

150. (reversible) (No1) (HMR_7867_REVNo1)
   GTP [cytosol] + UMP [cytosol] + 1.47754e-06 prot_P30085 [extracellular] → GDP [cytosol] + UDP [cytosol]
   Genes: CMPK1

151. (reversible) (No1) (HMR_7869_REVNo1)
   dATP [cytosol] + UMP [cytosol] + 1.47754e-06 prot_P30085 [extracellular] → dADP [cytosol] + UDP [cytosol]
   Genes: CMPK1

152. (No1) (HMR_7869No1)
   dADP [cytosol] + UDP [cytosol] + 1.47754e-06 prot_P30085 [extracellular] → dATP [cytosol] + UMP [cytosol]
   Genes: CMPK1

153. (reversible) (No1) (HMR_8454_REVNo1)
   dATP [cytosol] + dCMP [cytosol] + 3.80518e-06 prot_P30085 [extracellular] → dADP [cytosol] + dCDP [cytosol]
   Genes: CMPK1

154. (No1) (HMR_8454No1)
   dADP [cytosol] + dCDP [cytosol] + 1.47754e-06 prot_P30085 [extracellular] → dATP [cytosol] + dCMP [cytosol]
   Genes: CMPK1

155. (reversible) (No1) (HMR_8469_REVNo1)
   CMP [cytosol] + dATP [cytosol] + 2.13675e-06 prot_P30085 [extracellular] → CDP [cytosol] + dADP [cytosol]
   Genes: CMPK1

156. (No1) (HMR_8469No1)
   CDP [cytosol] + dADP [cytosol] + 1.47754e-06 prot_P30085 [extracellular] → CMP [cytosol] + dATP [cytosol]
   Genes: CMPK1

157. (No1) (HMR_8471No1)
   CDP [cytosol] + dCDP [cytosol] + 1.47754e-06 prot_P30085 [extracellular] → CMP [cytosol] + dCTP [cytosol]
   Genes: CMPK1

158. (reversible) (No1) (HMR_7871_REVNo1)
   dCTP [cytosol] + UMP [cytosol] + 1.47754e-06 prot_P30085 [extracellular] → dCDP [cytosol] + UDP [cytosol]
   Genes: CMPK1

159. (No1) (HMR_4512No1)
   ADP [cytosol] + dCDP [cytosol] + 1.47754e-06 prot_P30085 [extracellular] → ATP [cytosol] + dCMP [cytosol]
   Genes: CMPK1

160. (No1) (HMR_4507No1)
   dCMP [cytosol] + H2O [cytosol] + 2.89352e-07 prot_P32321 [extracellular] → dUMP [cytosol] + NH3 [cytosol]
   Genes: DCTD

161. (No1) (HMR_4642No1)
   dUMP [cytosol] + H2O [cytosol] + 2.86074e-07 prot_Q8TCD5 [extracellular] → deoxyuridine [cytosol] + Pi [cytosol]
   Genes: NT5C

162. (No1) (HMR_4641No1)
   ATP [cytosol] + deoxyuridine [cytosol] + 5.24109e-05 prot_P04183 [extracellular] → ADP [cytosol] + dUMP [cytosol]
   Genes: TK1

163. (reversible) (No1) (HMR_3968_REVNo1)
   ATP [cytosol] + dUMP [cytosol] + 5.78704e-05 prot_P23919 [extracellular] → ADP [cytosol] + dUDP [cytosol]
   Genes: DTYMK

164. (No1) (HMR_3965No1)
   dUDP [cytosol] + H2O [cytosol] + 4.2735e-06 prot_P10234 [extracellular] → dUMP [cytosol] + Pi [cytosol]
   Genes: DUT

165. (No1) (HMR_3968No1)
   ADP [cytosol] + dUDP [cytosol] + 5.78704e-05 prot_P23919 [extracellular] → ATP [cytosol] + dUMP [cytosol]
   Genes: DTYMK

166. (reversible) (No1) (HMR_4680_REVNo1)
   deoxyuridine [cytosol] + Pi [cytosol] + 6.5591e-05 prot_Q16831 [extracellular] → 2-deoxy-D-ribose-1-phosphate [cytosol] + uracil [cytosol]
   Genes: UPP1

167. (reversible) (No1) (HMR_4512_REVNo1)
   ATP [cytosol] + dCMP [cytosol] + 3.80518e-06 prot_P30085 [extracellular] → ADP [cytosol] + dCDP [cytosol]
   Genes: CMPK1

168. (No1) (HMR_4516No1)
   dCDP [cytosol] + H2O [cytosol] + 2.98686e-05 prot_Q9H773 [extracellular] → dCMP [cytosol] + Pi [cytosol]
   Genes: DCTPP1

169. (reversible) (No1) (HMR_8450_REVNo1)
   dCMP [cytosol] + dGTP [cytosol] + 3.80518e-06 prot_P30085 [extracellular] → dCDP [cytosol] + dGDP [cytosol]
   Genes: CMPK1

170. (No1) (HMR_7871No1)
   dCDP [cytosol] + UDP [cytosol] + 1.47754e-06 prot_P30085 [extracellular] → dCTP [cytosol] + UMP [cytosol]
   Genes: CMPK1

171. (reversible) (No1) (HMR_8452_REVNo1)
   dCMP [cytosol] + dCTP [cytosol] + 3.80518e-06 prot_P30085 [extracellular] → 2 dCDP [cytosol]
   Genes: CMPK1

172. (No1) (HMR_8450No1)
   dCDP [cytosol] + dGDP [cytosol] + 1.47754e-06 prot_P30085 [extracellular] → dCMP [cytosol] + dGTP [cytosol]
   Genes: CMPK1

173. (reversible) (No1) (HMR_8456_REVNo1)
   dCMP [cytosol] + UTP [cytosol] + 3.80518e-06 prot_P30085 [extracellular] → dCDP [cytosol] + UDP [cytosol]
   Genes: CMPK1

174. (No1) (HMR_8452No1)
   2 dCDP [cytosol] + 1.47754e-06 prot_P30085 [extracellular] → dCMP [cytosol] + dCTP [cytosol]
   Genes: CMPK1

175. (reversible) (No1) (HMR_8471_REVNo1)
   CMP [cytosol] + dCTP [cytosol] + 2.13675e-06 prot_P30085 [extracellular] → CDP [cytosol] + dCDP [cytosol]
   Genes: CMPK1

176. (No1) (HMR_8456No1)
   dCDP [cytosol] + UDP [cytosol] + 1.47754e-06 prot_P30085 [extracellular] → dCMP [cytosol] + UTP [cytosol]
   Genes: CMPK1

177. (No1) (HMR_8767No1)
   alpha-D-galactose-1-phosphate [cytosol] + UTP [cytosol] + 2.83447e-06 prot_P07902 [extracellular] → PPi [cytosol] + UDP-galactose [cytosol]
   Genes: GALT

178. (No1) (HMR_4128No1)
   UDP-galactose [cytosol] + 4.45871e-09 prot_Q14376 [extracellular] → UDP-glucose [cytosol]
   Genes: GALE

179. (No1) (HMR_4132No1)
   galactose-1-phosphate [cytosol] + UDP-glucose [cytosol] + 2.83447e-06 prot_P07902 [extracellular] → glucose-1-phosphate [cytosol] + UDP-galactose [cytosol]
   Genes: GALT

180. (No1) (HMR_4131No1)
   glucose-1-phosphate [cytosol] + UDP-galactose [cytosol] + 9.81547e-07 prot_P07902 [extracellular] → alpha-D-galactose-1-phosphate [cytosol] + UDP-glucose [cytosol]
   Genes: GALT

181. (reversible) (No1) (HMR_4131_REVNo1)
   alpha-D-galactose-1-phosphate [cytosol] + UDP-glucose [cytosol] + 2.83447e-06 prot_P07902 [extracellular] → glucose-1-phosphate [cytosol] + UDP-galactose [cytosol]
   Genes: GALT

182. (No1) (HMR_0816No1)
   GA2 [cytosol] + UDP-galactose [cytosol] + 5.46162e-08 prot_O96024 [extracellular] → GA1 [cytosol] + UDP [cytosol]
   Genes: B3GALT4

183. (No1) (HMR_6985No1)
   5-(D-galactosyloxy)-L-lysine-procollagen [cytosol] + UDP-glucose [cytosol] + 0.000106838 prot_O60568 [extracellular] → 1,2-D-glucosyl-5-D-(galactosyloxy)-L-lysine-procollagen [cytosol] + UDP [cytosol]
   Genes: PLOD3

184. (No1) (HMR_0761No1)
   ceramide pool [cytosol] + UDP-glucose [cytosol] + 0.103218 prot_Q16739 [extracellular] → glucosylceramide pool [cytosol] + UDP [cytosol]
   Genes: UGCG

185. (reversible) (No1) (HMR_4128_REVNo1)
   UDP-glucose [cytosol] + 4.45871e-09 prot_Q14376 [extracellular] → UDP-galactose [cytosol]
   Genes: GALE

186. (reversible) (No1) (HMR_8467_REVNo1)
   CMP [cytosol] + UTP [cytosol] + 2.13675e-06 prot_P30085 [extracellular] → CDP [cytosol] + UDP [cytosol]
   Genes: CMPK1

187. (No1) (HMR_8729No1)
   H2O [cytosol] + UDP-glucuronate [cytosol] + 0.000164366 prot_Q8NBZ7 [extracellular] → glucuronate [cytosol] + UDP [cytosol]
   Genes: UXS1

188. (No1) (HMR_6537No1)
   glucuronate [cytosol] + H+ [cytosol] + NADPH [cytosol] + 4.2735e-05 prot_P14550 [extracellular] → L-gulonate [cytosol] + NADP+ [cytosol]
   Genes: AKR1A1

189. (reversible) (No1) (HMR_6537_REVNo1)
   L-gulonate [cytosol] + NADP+ [cytosol] + 2.08385e-07 prot_P14550 [extracellular] → glucuronate [cytosol] + H+ [cytosol] + NADPH [cytosol]
   Genes: AKR1A1

190. (reversible) (No1) (HMR_6492_REVNo1)
   gamma-carboxyethyl-hydroxychroman [cytosol] + glucuronate [cytosol] + 1.00644e-06 prot_P08236 [extracellular] → gamma-CEHC-glucuronide [cytosol] + H2O [cytosol]
   Genes: GUSB

191. (No1) (HMR_6492No1)
   gamma-CEHC-glucuronide [cytosol] + H2O [cytosol] + 1.00644e-06 prot_P08236 [extracellular] → gamma-carboxyethyl-hydroxychroman [cytosol] + glucuronate [cytosol]
   Genes: GUSB

192. (reversible) (No1) (HMR_8465_REVNo1)
   CMP [cytosol] + CTP [cytosol] + 2.13675e-06 prot_P30085 [extracellular] → 2 CDP [cytosol]
   Genes: CMPK1

193. (reversible) (No1) (HMR_4532_REVNo1)
   CTP [cytosol] + neungc [cytosol] + 7.14082e-05 prot_Q8NFW8 [extracellular] → CMP-neuNGc [cytosol] + PPi [cytosol]
   Genes: CMAS

194. (No1) (HMR_4532No1)
   CMP-neuNGc [cytosol] + PPi [cytosol] + 7.14082e-05 prot_Q8NFW8 [extracellular] → CTP [cytosol] + neungc [cytosol]
   Genes: CMAS

195. (No1) (HMR_7264No1)
   dolichyl-phosphate [cytosol] + UDP-N-acetylglucosamine [cytosol] + 0.000179211 prot_Q9H3H5 [extracellular] → N-acetyl-D-glucosaminyldiphosphodolichol [cytosol] + UMP [cytosol]
   Genes: DPAGT1

196. (reversible) (No1) (HMR_4577_REVNo1)
   orotate [cytosol] + PRPP [cytosol] + 2.57202e-05 prot_P11172 [extracellular] → orotidine-5-phosphate [cytosol] + PPi [cytosol]
   Genes: UMPS

197. (No1) (HMR_4036No1)
   orotidine-5-phosphate [cytosol] + 3.42936e-05 prot_P11172 [extracellular] → CO2 [cytosol] + UMP [cytosol]
   Genes: UMPS

198. (No1) (HMR_4577No1)
   orotidine-5-phosphate [cytosol] + PPi [cytosol] + 3.42936e-05 prot_P11172 [extracellular] → orotate [cytosol] + PRPP [cytosol]
   Genes: UMPS

199. (reversible) (No1) (HMR_4575_REVNo1)
   orotate [cytosol] + ubiquinol [mitochondria] + 3.7037e-06 prot_Q02127 [extracellular] → (S)-dihydroorotate [cytosol] + ubiquinone [mitochondria]
   Genes: DHODH

200. (No1) (HMR_4608No1)
   (S)-dihydroorotate [cytosol] + H2O [cytosol] + 0.000148544 prot_P27708 [extracellular] → N-carbamoyl-L-aspartate [cytosol]
   Genes: CAD

201. (No1) (HMR_4050No1)
   N-carbamoyl-L-aspartate [cytosol] + Pi [cytosol] + 0.000112007 prot_P27708 [extracellular] → aspartate [cytosol] + carbamoyl-phosphate [cytosol]
   Genes: CAD

202. (No1) (HMR_4810No1)
   5-phosphoribosyl-4-carboxy-5-aminoimidazole [cytosol] + aspartate [cytosol] + ATP [cytosol] + 6.94444e-06 prot_P22234 [extracellular] → ADP [cytosol] + Pi [cytosol] + SAICAR [cytosol]
   Genes: PAICS

203. (No1) (HMR_3811No1)
   aspartate [cytosol] + ATP [cytosol] + citrulline [cytosol] + 2.145e-05 prot_P00966 [extracellular] → AMP [cytosol] + argininosuccinate [cytosol] + PPi [cytosol]
   Genes: ASS1

204. (No1) (HMR_3829No1)
   AKG [cytosol] + aspartate [cytosol] + 8.62664e-07 prot_P17174 [extracellular] → glutamate [cytosol] + OAA [cytosol]
   Genes: GOT1

205. (No1) (HMR_4596No1)
   2-oxoadipate [cytosol] + glutamate [cytosol] + 5.73921e-05 prot_Q8N5Z0 [extracellular] → AKG [cytosol] + L-2-aminoadipate [cytosol]
   Genes: AADAT

206. (No1) (HMR_6979No1)
   AKG [cytosol] + N6,N6,N6-trimethyl-L-lysine [cytosol] + O2 [cytosol] + 0.00326913 prot_Q9NVH6 [extracellular] → 3-hydroxy-N6,N6,N6-trimethyl-L-lysine [cytosol] + CO2 [cytosol] + succinate [cytosol]
   Genes: TMLHE

207. (No1) (HMR_6980No1)
   3-hydroxy-N6,N6,N6-trimethyl-L-lysine [cytosol] + H+ [cytosol] + 1.85185e-05 prot_P34897 [extracellular] → 4-trimethylammoniobutanal [cytosol] + glycine [cytosol]
   Genes: SHMT2

208. (No1) (HMR_6981No1)
   4-trimethylammoniobutanal [cytosol] + H2O [cytosol] + NAD+ [cytosol] + 7.93651e-05 prot_P49189 [extracellular] → gamma-butyrobetaine [cytosol] + 2 H+ [cytosol] + NADH [cytosol]
   Genes: ALDH9A1